Alanine, aspartate and glutamate metabolism in Ligilactobacillus ruminis
Subsystem of Lactobacillus ruminis strain DPC 6830 (Tjmoutinho/Lactobacillus), a genome-scale metabolic model of Ligilactobacillus ruminis. It holds 14 reactions and 16 genes.
The model file names no subsystems; reactions are grouped by the subsystem or pathway that their identifiers have in BiGG, VMH, KEGG or MetaCyc, so a group may be only a fragment of its pathway.

1. Succinate-semialdehyde:NADP+ oxidoreductase (rxn00509_c), EC 1.2.1.16, 1.2.1.79
   H2O + NADP + 4-Oxobutanoate => NADPH + Succinate + 2 H+  (cytosol)
   Genes: 1623_._11_._peg_._108

2. N-Acetyl-L-aspartate amidohydrolase (rxn00345_c), EC 3.5.1.15
   H2O + N-Acetyl-L-aspartate <=> Acetate + L-Aspartate  (cytosol)
   Genes: 1623_._11_._peg_._2255

3. L-Aspartic acid:oxygen oxidoreductase (deaminating) (rxn00262_c), EC 1.4.3.16, 1.4.3.2
   H2O + O2 + L-Aspartate => NH3 + H2O2 + Oxaloacetate  (cytosol)
   Genes: 1623_._11_._peg_._1982

4. L-Aspartate:2-oxoglutarate aminotransferase (rxn00260_c), EC 2.6.1.1
   2-Oxoglutarate + L-Aspartate <=> L-Glutamate + Oxaloacetate  (cytosol)
   Genes: 1623_._11_._peg_._118 or 1623_._11_._peg_._344

5. L-Glutamate:ammonia ligase (ADP-forming) (rxn00187_c), EC 6.3.1.2
   ATP + NH3 + L-Glutamate => ADP + Phosphate + L-Glutamine + H+  (cytosol)
   Genes: 1623_._11_._peg_._777

6. L-aspartate:L-glutamine amido-ligase (AMP-forming) (rxn00416_c), EC 6.3.5.4
   H2O + ATP + L-Aspartate + L-Glutamine => PPi + AMP + L-Glutamate + 2 H+ + L-Asparagine  (cytosol)
   Genes: 1623_._11_._peg_._1209 or 1623_._11_._peg_._700

7. L-Glutamate:NADP+ oxidoreductase (deaminating) (rxn00184_c), EC 1.4.1.3, 1.4.1.4
   H2O + NADP + L-Glutamate <=> NADPH + NH3 + 2-Oxoglutarate + H+  (cytosol)
   Genes: 1623_._11_._peg_._1641

8. L-Glutamate:NADP+ oxidoreductase (transaminating) (rxn00085_c), EC 1.4.1.13
   NADP + 2 L-Glutamate <=> NADPH + 2-Oxoglutarate + L-Glutamine + H+  (cytosol)
   Genes: 1623_._11_._peg_._1826 and 1623_._11_._peg_._1827

9. L-Asparagine amidohydrolase (rxn00342_c), EC 3.5.1.1, 3.5.1.38
   H2O + L-Asparagine => NH3 + L-Aspartate  (cytosol)
   Genes: 1623_._11_._peg_._1028

10. L-Citrulline:L-aspartate ligase (AMP-forming) (rxn01434_c), EC 6.3.4.5
   ATP + L-Aspartate + Citrulline <=> PPi + AMP + 2 H+ + L-Argininosuccinate  (cytosol)
   Genes: 1623_._11_._peg_._1794

11. 2-(Nomega-L-arginino)succinate arginine-lyase (fumarate-forming) (rxn00802_c), EC 4.3.2.1
   L-Argininosuccinate <=> L-Arginine + Fumarate  (cytosol)
   Genes: 1623_._11_._peg_._1795

12. L-Aspartate ammonia-lyase (rxn00347_c), EC 3.5.1.38, 4.3.1.1
   L-Aspartate <=> NH3 + Fumarate  (cytosol)
   Genes: 1623_._11_._peg_._1340

13. Succinate-semialdehyde:NAD+ oxidoreductase (rxn00508_c), EC 1.2.1.16, 1.2.1.24
   H2O + NAD + 4-Oxobutanoate => NADH + Succinate + 2 H+  (cytosol)
   Genes: 1623_._11_._peg_._108

14. Carbon-dioxide:ammonia ligase (ADP-forming,carbamate-phosphorylating) (rxn00113_c), EC 6.3.4.16, 6.3.4.16-
   H2O + 2 ATP + CO2 + NH3 <=> 2 ADP + Phosphate + 3 H+ + Carbamoylphosphate  (cytosol)
   Genes: 1623_._11_._peg_._1748